One subsystem of Model Exported from COBRA Toolbox (emilpaulitz/PCM), a genome-scale metabolic model of an organism or community that the file does not name: 8 reactions and 5 genes.

1. PIMCAR carboxy-lyase, EC 4.1.1.21
   5-Aminoimidazole ribonucleotide + CO2, carbon dioxide + 0.209697 prot_G00476 → H+, proton + 5-amino-1-(5-phosphonato-D-ribosyl)imidazolium-4-carboxylate  (chloroplast)
   Genes: ATZin9_2G37790

2. 1-(5-phospho-D-ribosyl)-5-amino-4-imidazolecarboxylate carboxy-lyase, EC 4.1.1.21
   H+, proton + 5-amino-1-(5-phosphonato-D-ribosyl)imidazolium-4-carboxylate + 0.209697 prot_G00476 → 5-Aminoimidazole ribonucleotide + CO2, carbon dioxide  (chloroplast)
   Genes: ATZin9_2G37790

3. 1-(5-phospho-D-ribosyl)-5-amino-4-imidazolecarboxylate carboxy-lyase (reversible), EC 4.1.1.21
   5-Aminoimidazole ribonucleotide + CO2, carbon dioxide + 0.209697 prot_G00476 → H+, proton + 5-amino-1-(5-phosphonato-D-ribosyl)imidazolium-4-carboxylate  (chloroplast)
   Genes: ATZin9_2G37790

4. SAICAR synthetase, EC 6.3.2.6
   Adenosine 5-triphosphate + Aspartate + 5-amino-1-(5-phosphonato-D-ribosyl)imidazolium-4-carboxylate + 0.138602 prot_G00925 → Adenosine 5-diphosphate + Orthophosphate + 2 H+, proton + (2S)-2-[5-amino-1-(5-O-phosphonato-beta-D-ribosyl)imidazole-4-carboxamido]succinate  (chloroplast)
   Genes: ATZin9_3G30360

5. 1-(5'-phosphoribosyl)-5-amino-4-(N-succinocarboxamide)-imidazole AMP-lyase, EC 4.3.2.2
   (2S)-2-[5-amino-1-(5-O-phosphonato-beta-D-ribosyl)imidazole-4-carboxamido]succinate + 1.83289 prot_G00242 → 5-amino-1-(5-phospho-D-ribosyl)imidazole-4-carboxamide + Fumarate  (chloroplast)
   Genes: ATZin9_1G41110

6. 1-(5'-phosphoribosyl)-5-amino-4-(N-succinocarboxamide)-imidazole AMP-lyase, EC 4.3.2.2
   (2S)-2-[5-amino-1-(5-O-phosphonato-beta-D-ribosyl)imidazole-4-carboxamido]succinate + 1.85637 prot_G01187 → 5-amino-1-(5-phospho-D-ribosyl)imidazole-4-carboxamide + Fumarate  (chloroplast)
   Genes: ATZin9_4G26350

7. IMP 1,2-hydrolase (decyclizing), EC 3.5.4.10
   H2O, water + Inosine 5-Monophosphate + 1.75006 prot_G00537 → 5-Formamidoimidazole-4-carboxamide ribotide  (chloroplast)
   Genes: ATZin9_2G35270

8. IMP 1,2-hydrolase (decyclizing) (reversible), EC 3.5.4.10
   5-Formamidoimidazole-4-carboxamide ribotide + 1.75006 prot_G00537 → H2O, water + Inosine 5-Monophosphate  (chloroplast)
   Genes: ATZin9_2G35270

Genes: ATZin9_2G37790, ATZin9_2G35270, ATZin9_1G41110, ATZin9_4G26350, ATZin9_3G30360

Subsystem: MetaCyc:inosine-5'-phosphate biosynthesis II